One subsystem of 2015_02_16_model (marichards/methanococcus), a genome-scale metabolic model of an organism or community that the file does not name: 4 reactions and 1 gene.
The model file names no subsystems; reactions are grouped by the subsystem or pathway that their identifiers have in BiGG, VMH, KEGG or MetaCyc, so a group may be only a fragment of its pathway.

reaction | equation | compartment | EC | gene rule | PMID
Propinol adenylate:CoA ligase (AMP-forming) | CoA + Propionyladenylate -> AMP + Propionyl-CoA | cytosol | 6.2.1.1, 6.2.1.17 | mmp0148 | -
Propanoate:CoA ligase (ADP-forming) | CoA + ATP + Propionate <-> Phosphate + ADP + Propionyl-CoA | cytosol | 6.2.1.13 | mmp0148 | -
Propanoate:CoA ligase (AMP-forming) | PPi + Propionyladenylate -> H + ATP + Propionate | cytosol | 6.2.1.1, 6.2.1.17 | mmp0148 | -
Malonyl-CoA:pyruvate carboxyltransferase | Acetyl-CoA + Oxaloacetate -> Pyruvate + Malonyl-CoA | cytosol | 2.1.3.1 | - | -

Subsystem: Propanoate metabolism